# Phosphatidylethanolamine Biosynthesis PE(18:4(6Z,9Z,12Z,15Z)/14:1(9Z)) (SMP0131420, PW133088)

Organism: Mus musculus
Category: Metabolite Pathway / Metabolic
Propagated by homology from PW016247

## Description
Phosphatidylethanolamines (PE) are a class of phospholipids that incorporate a phosphoric acid headgroup into a diacylglycerol backbone. They are the second most abundant phospholipid in eukaryotic cell membranes, and contrary to phosphatidylcholine, it is concentrated with phosphatidylserine in the cell membrane's inner leaflet. In Homo sapiens, there exist two phosphatidylethanolamine biosynthesis pathways. In the visualization, all enzymes that are dark green in colour are membrane-localized. The first pathway synthesizes phosphatidylethanolamine from ethanolamine via the Kennedy pathway. First, the cytosol-localized enzyme choline/ethanolamine kinase catalyzes the conversion of choline into phosphocholine. Second, choline-phosphate cytidylyltransferase, localized to the endoplasmic reticulum membrane, catalyzes the conversion of phosphocholine to CDP-choline. Last, choline/ethanolaminephosphotransferase catalyzes phosphatidylcholine biosynthesis from CDP-choline. It requires either magnesium or manganese ions as cofactors. Phosphatidylethanolamine is also synthesized from phosphatidylserine at the mitochondrial inner membrane by phosphatidylserine decarboxylase. Phosphatidylserine, itself, is synthesized using a base-exchange reaction with phosphatidylcholine. This reaction is catalyzed by phosphatidylserine synthase which is located in the endoplasmic reticulum membrane.

## Reactions among these elements
1. Ethanolamine + Adenosine triphosphate => O-Phosphoethanolamine + Adenosine diphosphate + Hydrogen Ion; enzyme: Choline/ethanolamine kinase (Chka)
2. Cytidine triphosphate + O-Phosphoethanolamine => Pyrophosphate + CDP-ethanolamine; enzyme: Ethanolamine-phosphate cytidylyltransferase (Pcyt2)
3. CDP-ethanolamine + DG(18:4(6Z,9Z,12Z,15Z)/14:1(9Z)/0:0) => Cytidine monophosphate + PE(18:4(6Z,9Z,12Z,15Z)/14:1(9Z)); enzyme: Choline/ethanolaminephosphotransferase
4. PC(18:4(6Z,9Z,12Z,15Z)/14:1(9Z)) + L-Serine => Choline + PS(18:4(6Z,9Z,12Z,15Z)/14:1(9Z)); enzyme: Phosphatidylserine synthase
5. PS(18:4(6Z,9Z,12Z,15Z)/14:1(9Z)) => PE(18:4(6Z,9Z,12Z,15Z)/14:1(9Z)) + Carbon dioxide; enzyme: Phosphatidylserine decarboxylase

## Proteins
Ethanolamine-phosphate cytidylyltransferase (Pcyt2, Q922E4)

## Metabolites
Adenosine diphosphate; Adenosine triphosphate; Carbon dioxide; CDP-ethanolamine; Choline; Cytidine monophosphate; Cytidine triphosphate; DG(18:4(6Z,9Z,12Z,15Z)/14:1(9Z)/0:0); Ethanolamine; Hydrogen Ion; L-Serine; O-Phosphoethanolamine; PC(18:4(6Z,9Z,12Z,15Z)/14:1(9Z)); PE(18:4(6Z,9Z,12Z,15Z)/14:1(9Z)); Phosphatidylcholine; PS(18:4(6Z,9Z,12Z,15Z)/14:1(9Z)); Pyrophosphate

## References
PMID 9714798, PMID 10706593, PMID 19468303, PMID 15489334, PMID 21183079, PMID 9516423